AGORA 1.03 Parabacteroides gordonii DSM 23371: Glutamate metabolism
Organism: Parabacteroides gordonii DSM 23371
9 reactions and 16 genes.

- D-Glutamate <-> L-glutamate(1-) in the cytosol. glutamate racemase (EC 5.1.1.3), encoded by g.207225.CDS.996 or g.207225.CDS.4932.
- ATP + L-glutamate(1-) + Ammonium -> ADP + L-glutamine + H+ + phosphate in the cytosol. Glutamine Synthetase (EC 6.3.1.2), encoded by (g.207225.CDS.4726 or g.207225.CDS.4908 or g.207225.CDS.0) or g.207225.CDS.3945.
- L-glutamine + H2O -> L-glutamate(1-) + Ammonium in the cytosol. glutaminase (EC 1.4.1.13, 1.4.7.1, 3.5.1.2), encoded by g.207225.CDS.1004 or (g.207225.CDS.4921 or g.207225.CDS.1499).
- L-glutamate(1-) + H+ -> 4-Aminobutanoate + CO2 in the cytosol. Glutamate Decarboxylase (EC 4.1.1.15), encoded by g.207225.CDS.1927.
- L-glutamate(1-) + H2O + NAD+ -> 2-Oxoglutarate + H+ + NADH + Ammonium in the cytosol. glutamate dehydrogenase (NAD) (EC 1.4.1.2, 1.4.1.3, 1.4.1.4), encoded by g.207225.CDS.1859 or g.207225.CDS.1809.
- L-glutamate(1-) + H2O + NADP+ <-> 2-Oxoglutarate + H+ + NADPH + Ammonium in the cytosol. glutamate dehydrogenase (NADP) (EC 1.4.1.13, 1.4.1.3, 1.4.1.4), encoded by g.207225.CDS.1859.
- 2 L-glutamate(1-) + NADP+ <-> 2-Oxoglutarate + L-glutamine + H+ + NADPH in the cytosol. L-Glutamate:NADP+ oxidoreductase (transaminating), encoded by (g.207225.CDS.4448 or g.207225.CDS.95) and g.207225.CDS.4348.
- 1-Pyrroline-5-carboxylate + 2 H2O + NAD+ -> L-glutamate(1-) + H+ + NADH in the cytosol. 1-pyrroline-5-carboxylate dehydrogenase (EC 1.2.1.88, 1.5.1.12), encoded by g.207225.CDS.3725.
- L-Glutamate 5-semialdehyde + H2O + NAD+ -> L-glutamate(1-) + 2 H+ + NADH in the cytosol. 1-pyrroline-5-carboxylate dehydrogenase (EC 1.2.1.88, 1.5.1.12), encoded by g.207225.CDS.3725.

Genes: g.207225.CDS.4726, g.207225.CDS.4908, g.207225.CDS.0, g.207225.CDS.3945, g.207225.CDS.1927, g.207225.CDS.1859, g.207225.CDS.1809, g.207225.CDS.1004, g.207225.CDS.4921, g.207225.CDS.1499, g.207225.CDS.4448, g.207225.CDS.95, g.207225.CDS.4348, g.207225.CDS.996, g.207225.CDS.4932, g.207225.CDS.3725